Pathway: Tuberculosis - Mycobacterium tuberculosis variant microti
KEGG pathway mmic05152
Organism: Mycobacterium tuberculosis variant microti (Prokaryotes > Bacteria > Actinomycetota > Mycobacterium)
Genes are placed on KEGG's reference pathway by orthology. The organism may not use every step.
Class: Human Diseases > Infectious disease: bacterial

Interactions and regulation (reference wiring, genes placed by orthology):
- Key: -> activation, -| inhibition, => induced expression, =| repressed expression, --- binding, -+- dissociation, ..> indirect effect, -/- lost interaction, ... state change.
- RN08_3652 [sapM] -| 1-Phosphatidyl-1D-myo-inositol 3-phosphate (dephosphorylation)

Genes:
- RN08_4215: hypothetical protein [K14952]
- RN08_4149: lipoprotein LpqH [K14953]
- RN08_1578: lipoprotein LprG [K14954]
- RN08_1422: lipoprotein LprA [K14955]
- RN08_1035: phosphate ABC transporter substrate-binding lipoprotein PstS [K02040]
- RN08_1040: phosphate ABC transporter substrate-binding lipoprotein PstS [K02040]
- RN08_1042: phosphate ABC transporter substrate-binding lipoprotein PstS [K02040]
- RN08_0395: chaperone protein DnaK [K04043]
- RN08_0492: molecular chaperone GroEL [K04077; EC 5.6.1.7]
- RN08_3770: chaperonin GroEL [K04077; EC 5.6.1.7]
- RN08_0329: ESAT-6 like protein EsxG [K14956]
- RN08_0330: ESAT-6-like protein EsxH [K14956]
- RN08_1166: ESAT-6 like protein EsxV [K14956]
- RN08_1167: ESAT-6 like protein EsxJ [K14956]
- RN08_1340: ESAT-6 like protein EsxK [K14956]
- RN08_1341: ESAT-6 like protein EsxL [K14956]
- RN08_1992: ESAT-6 like protein EsxJ [K14956]
- RN08_1993: ESAT-6 like protein EsxN [K14956]
- RN08_2601: ESAT-6 like protein EsxN [K14956]
- RN08_2602: ESAT-6 like protein EsxJ [K14956]
- RN08_3330: ESAT-6 like protein EsxQ [K14956]
- RN08_3806: ESAT-6 like protein EsxT [K14956]
- RN08_3807: ESAT-6 like protein EsxU [K14956]
- RN08_4287: ESAT-6 like protein EsxD [K14956]
- RN08_4301: ESAT-6 like protein EsxE [K14956]
- RN08_4302: ESAT-6 like protein EsxF [K14956]
- RN08_3652: acid phosphatase [K21302; EC 3.1.3.64]
- RN08_0461: serine/threonine-protein kinase PknG [K14949; EC 2.7.11.1]
